EMBL GEMs Prevotella copri DSM 18205: Amino Acid Metabolism
Organism: Prevotella copri DSM 18205
6 reactions and 6 genes.
The model file names no subsystems; reactions are grouped by the subsystem or pathway that their identifiers have in BiGG, VMH, KEGG or MetaCyc, so a group may be only a fragment of its pathway.

- L-Alanine + H2O + NAD+ -> H+ + NADH + Ammonium + Pyruvate in the cytosol. L-alanine dehydrogenase (EC 1.4.1.1), encoded by ald [WP_006848165_1].
- L-Aspartate 4-semialdehyde + H+ + NADPH + Putrescine -> H2O + NADP+ + Carboxyspermidine in the cytosol. Carboxyspermidine dehydrogenase (EC 1.5.1.43), encoded by LK433_RS03835 [WP_006848470_1].
- H+ + Carboxyspermidine -> CO2 + Spermidine in the cytosol. Carboxynorspermidine decarboxylase (EC 4.1.1.96), encoded by nspC [WP_006849492_1].
- LL-2,6-Diaminoheptanedioate + 2-Oxoglutarate -> L-Glutamate + H+ + H2O + 2,3,4,5-Tetrahydrodipicolinate in the cytosol. LL-diaminopimelate aminotransferase (EC 2.6.1.83), encoded by LK433_RS04825 [WP_006849500_1].
- Glyceraldehyde 3-phosphate + L-Glutamine + Alpha-D-Ribose 5-phosphate -> L-Glutamate + H+ + 3 H2O + Phosphate + Pyridoxal 5'-phosphate in the cytosol. Pyridoxal-5-phosphate synthase, encoded by pdxT [WP_006847582_1] and pdxS [WP_006847583_1].
- L-Homoserine + O-Phospho-L-serine -> O-Phospho-L-homoserine + L-Serine in the cytosol. Phosphoserine:homoserine phosphotransferase, no gene assigned.

Genes: ald, nspC, LK433_RS03835, LK433_RS04825, pdxT, pdxS